One subsystem of EMBL GEMs Mycoplasma hominis ATCC 23114, a genome-scale metabolic model of Mycoplasma hominis ATCC 23114: 5 reactions and 1 gene.
The model file names no subsystems; reactions are grouped by the subsystem or pathway that their identifiers have in BiGG, VMH, KEGG or MetaCyc, so a group may be only a fragment of its pathway.

- H+ + NADPH + Oxidized thioredoxin => NADP+ + Reduced thioredoxin in the cytosol. Thioredoxin reductase (NADPH) (EC 1.8.1.9), encoded by WP_012855614.1.
- Ubiquinol-8 [cytosol] + Trithionate [extracellular space] => 4 H+ [cytosol] + Ubiquinone-8 [cytosol] + Sulfite [extracellular space] + Thiosulfate [extracellular space]. Trithionate Reductase, no gene assigned.
- 2 H+ [cytosol] + Menaquinol 8 [cytosol] + 0.5 O2 [cytosol] => H2O [cytosol] + Menaquinone 8 [cytosol] + 2 H+ [periplasm]. Cytochrome oxidase bd (menaquinol-8: 2 protons) (periplasm), no gene assigned.
- L-Lactate + Menaquinone 8 => Menaquinol 8 + Pyruvate in the cytosol. L-Lactate dehydrogenase (menaquinone) (EC 1.1.2.3), no gene assigned.
- 4 H+ [cytosol] + Menaquinone 8 [cytosol] + NADH [cytosol] => Menaquinol 8 [cytosol] + NAD+ [cytosol] + 3 H+ [periplasm]. NADH dehydrogenase (menaquinone-8 & 3 protons) (periplasm) (EC 1.6.5.3), no gene assigned.

Subsystem: Oxidative Phosphorylation